Pathway: Metabolic pathways - Mesitornis unicolor (brown roatelo) (part 3 of 12)
KEGG pathway mui01100
Organism: Mesitornis unicolor (brown roatelo) (Eukaryotes > Animals > Birds > other Neoaves)
Projected from a reference pathway through KEGG orthologs, so not all of it need apply to this organism.

## Sphingosine biosynthesis (module M00099, complete in this genome)
(3) Sphinganine <=> Dihydroceramide. Acyl-CoA + Sphinganine <=> CoA + Dihydroceramide (R06517, EC 2.3.1.291, 2.3.1.297, 2.3.1.298, 2.3.1.299). Catalysed by sphingoid base N-stearoyltransferase: CERS1 (104534905); sphingoid base N-palmitoyltransferase: 104538151, CERS5 (104548789); very-long-chain ceramide synthase: CERS4 (104542920); very-long-chain ceramide synthase / ultra-long-chain ceramide synthase: CERS3 (104541394).
(4) Dihydroceramide <=> N-Acylsphingosine. Dihydroceramide + 2 Ferrocytochrome b5 + Oxygen + 2 H+ <=> N-Acylsphingosine + 2 Ferricytochrome b5 + 2 H2O (R06519, EC 1.14.19.17). Catalysed by sphingolipid 4-desaturase/C4-monooxygenase: DEGS1 (104535614), DEGS2 (104541097).
(5) N-Acylsphingosine <=> Sphingosine. N-Acylsphingosine + H2O <=> Fatty acid + Sphingosine (R01494, EC 3.5.1.23). Catalysed by alkaline ceramidase: ACER1 (104542418); acid ceramidase: ASAH1 (104540016).

## Keratan sulfate degradation (module M00079, complete in this genome)
(1) Keratan sulfate <=> (Gal)2 (GlcNAc)2 (S)3. Reaction R07805. No gene is listed for this step.
(2) (Gal)2 (GlcNAc)2 (S)3 <=> (Gal)2 (GlcNAc)2 (S)2. G01945 + H2O <=> G01977 + Sulfate (R07806, EC 3.1.6.4). Catalysed by N-acetylgalactosamine-6-sulfatase: GALNS (104538532).
(3) (Gal)2 (GlcNAc)2 (S)2 <=> (Gal)1 (GlcNAc)2 (S)2. G01977 + H2O <=> G13073 + D-Galactose (R07807, EC 3.2.1.23). Catalysed by beta-galactosidase: 104547980.
(4) (Gal)1 (GlcNAc)2 (S)2 <=> (Gal)1 (GlcNAc)2 (S)1. G13073 + H2O <=> G13074 + Sulfate (R07808, EC 3.1.6.14). Catalysed by N-acetylglucosamine-6-sulfatase: GNS (104546051).
(5) (Gal)1 (GlcNAc)2 (S)1 <=> (Gal)1 (GlcNAc)1 (S)1. G13074 + H2O <=> G01391 + N-Acetyl-D-glucosamine (R07809, EC 3.2.1.52). Catalysed by hexosaminidase: HEXA (104539419), HEXB (104547842).
* Alternative to steps 4-5: (Gal)1 (GlcNAc)2 (S)2 <=> (Gal)1 (GlcNAc)1 (S)1. G13073 + H2O <=> G01391 + N-Acetyl-D-glucosamine 6-sulfate (R07810, EC 3.2.1.52). Catalysed by hexosaminidase: HEXA, HEXB.

## Guanine ribonucleotide degradation, GMP => Urate (module M00959, complete in this genome)
(1) GMP <=> Guanosine. GMP + H2O <=> Guanosine + Orthophosphate (R01227, EC 3.1.3.5). Catalysed by 5'-nucleotidase: 104534720, NT5M, NT5C, NT5C1A, 104544373, 104547878; 5'-nucleotidase: NT5E.
(2) Guanosine <=> Guanine. Guanosine + Orthophosphate <=> Guanine + alpha-D-Ribose 1-phosphate (R02147, EC 2.4.2.1). Catalysed by purine-nucleoside phosphorylase: PNP; purine-nucleoside/S-methyl-5'-thioadenosine phosphorylase / adenosine deaminase: LACC1.
(3) Guanine <=> Xanthine. Guanine + H2O <=> Xanthine + Ammonia (R01676, EC 3.5.4.3). Catalysed by guanine deaminase: GDA (104540069).
(4) Xanthine <=> Urate. Reaction R02103 (XDH), as in step 7 of module M00958. Alternatively: Reaction R02107 (XDH), as in step 7 of module M00958.

## C19-Steroid hormone biosynthesis, pregnenolone => testosterone => dihydrotestosterone (module M00976, complete in this genome)
(1) Pregnenolone <=> 17alpha-Hydroxypregnenolone. Reaction R03783 (104536211), as in step 1 of module M00110.
(2) 17alpha-Hydroxypregnenolone <=> Dehydroepiandrosterone. Reaction R08517 (104536211), as in step 2 of module M00110.
(3) Dehydroepiandrosterone <=> Androstenedione. Reaction R01837 (104539044), as in step 3 of module M00110.
(4) Androstenedione <=> Testosterone. Testosterone + NAD+ <=> Androstenedione + NADH + H+ (R01836, EC 1.1.1.239). Catalysed by 17beta-estradiol 17-dehydrogenase / 3alpha(17beta)-hydroxysteroid dehydrogenase (NAD+): HSD17B2 (104536601).
(5) Testosterone <=> Dihydrotestosterone. Dihydrotestosterone + NADP+ <=> Testosterone + NADPH + H+ (R02497, EC 1.3.1.22). Catalysed by 3-oxo-5-alpha-steroid 4-dehydrogenase 1: SRD5A1 (104543917); 3-oxo-5-alpha-steroid 4-dehydrogenase 2: SRD5A2 (104539002); 3-oxo-5-alpha-steroid 4-dehydrogenase 3 / polyprenol reductase: SRD5A3 (104538764).

## Thyroid hormone biosynthesis, tyrosine => triiodothyronine/thyroxine (module M00043, complete in this genome)
(1) L-Tyrosine <=> 3-Iodo-L-tyrosine. Hydroiodic acid + 3-Iodo-L-tyrosine <=> Iodine + L-Tyrosine (R03539, EC 1.11.1.8). Catalysed by thyroid peroxidase: TPO (104533545).
(2) 3-Iodo-L-tyrosine <=> 3,5-Diiodo-L-tyrosine. Hydroiodic acid + 3,5-Diiodo-L-tyrosine <=> 3-Iodo-L-tyrosine + Iodine (R03973, EC 1.11.1.8). Catalysed by thyroid peroxidase: TPO.
(3) 3,5-Diiodo-L-tyrosine <=> Triiodothyronine. 3-Iodo-L-tyrosine + 3,5-Diiodo-L-tyrosine + Hydrogen peroxide <=> Triiodothyronine + Dehydroalanine + 2 H2O (R03953, EC 1.11.1.8). Catalysed by thyroid peroxidase: TPO.
(4) From the product of step 2: 3,5-Diiodo-L-tyrosine <=> Thyroxine. 2 3,5-Diiodo-L-tyrosine + Hydrogen peroxide <=> Thyroxine + Dehydroalanine + 2 H2O (R03208, EC 1.11.1.8). Catalysed by thyroid peroxidase: TPO.

## Adenine ribonucleotide biosynthesis, IMP => ADP,ATP (module M00049, complete in this genome)
(1) IMP <=> N6-(1,2-Dicarboxyethyl)-AMP. GTP + IMP + L-Aspartate <=> GDP + Orthophosphate + N6-(1,2-Dicarboxyethyl)-AMP (R01135, EC 6.3.4.4). Catalysed by adenylosuccinate synthase: ADSS2 (104541579), ADSS1 (104547093).
(2) N6-(1,2-Dicarboxyethyl)-AMP <=> AMP. N6-(1,2-Dicarboxyethyl)-AMP <=> Fumarate + AMP (R01083, EC 4.3.2.2). Catalysed by adenylosuccinate lyase: ADSL (104533807).
(3) AMP => ADP. ATP + AMP <=> 2 ADP (R00127, EC 2.7.4.3). Catalysed by adenylate kinase: AK2 (104535078), AK4 (104536446), AK1 (104543409), AK7 (104545054), AK8 (104548259); adenylate kinase: AK6 (104537306); adenylate/nucleoside-diphosphate kinase: 104548195. Alternatively: Nucleoside triphosphate + AMP <=> NDP + ADP (R00333, EC 2.7.4.10). Catalysed by nucleoside-triphosphate--adenylate kinase: AK3 (104534731).
(4) ADP <=> ATP. ATP + NDP <=> ADP + Nucleoside triphosphate (R00331, EC 2.7.4.6). Catalysed by nucleoside-diphosphate kinase: 104533655, 104535076, 104535315, NME4, NME7, NME3; adenylate/nucleoside-diphosphate kinase: 104548195.

## Inositol phosphate metabolism, PI=> PIP2 => Ins(1,4,5)P3 => Ins(1,3,4,5)P4 (module M00130, complete in this genome)
(1) 1-Phosphatidyl-D-myo-inositol <=> 1-Phosphatidyl-1D-myo-inositol 4-phosphate. ATP + 1-Phosphatidyl-D-myo-inositol <=> ADP + 1-Phosphatidyl-1D-myo-inositol 4-phosphate (R03361, EC 2.7.1.67). Catalysed by phosphatidylinositol 4-kinase A: PI4KA (104543131); phosphatidylinositol 4-kinase type 2: PI4K2B (104541509), PI4K2A (104542664).
(2) 1-Phosphatidyl-1D-myo-inositol 4-phosphate <=> 1-Phosphatidyl-D-myo-inositol 4,5-bisphosphate. ATP + 1-Phosphatidyl-1D-myo-inositol 4-phosphate <=> ADP + 1-Phosphatidyl-D-myo-inositol 4,5-bisphosphate (R03469, EC 2.7.1.68). Catalysed by 1-phosphatidylinositol-4-phosphate 5-kinase: PIP5K1C (104535357), PIP5K1A (104538421), 104541421.
(3) 1-Phosphatidyl-D-myo-inositol 4,5-bisphosphate <=> D-myo-Inositol 1,4,5-trisphosphate. 1-Phosphatidyl-D-myo-inositol 4,5-bisphosphate + H2O <=> D-myo-Inositol 1,4,5-trisphosphate + 1,2-Diacyl-sn-glycerol (R03435, EC 3.1.4.11). Catalysed by phosphatidylinositol phospholipase C, gamma-1: 104539252, 104547382; phosphatidylinositol phospholipase C, delta: PLCD4 (104540969), PLCD1 (104546341); phosphatidylinositol phospholipase C, beta: PLCB4 (104545723); phosphatidylinositol phospholipase C, gamma-2: PLCG2 (104543108); phosphatidylinositol phospholipase C, epsilon: PLCE1 (104545714); phosphatidylinositol phospholipase C, zeta: PLCZ1 (104541669); phosphatidylinositol phospholipase C, eta: PLCH2 (104542781), PLCH1 (104546554).
(4) D-myo-Inositol 1,4,5-trisphosphate <=> 1D-myo-Inositol 1,3,4,5-tetrakisphosphate. ATP + D-myo-Inositol 1,4,5-trisphosphate <=> ADP + 1D-myo-Inositol 1,3,4,5-tetrakisphosphate (R03433, EC 2.7.1.127). Catalysed by 1D-myo-inositol-triphosphate 3-kinase: ITPKA (104536378).

## Melatonin biosynthesis, animals, tryptophan => serotonin => melatonin (module M00037, complete in this genome)
(1) L-Tryptophan <=> 5-Hydroxy-L-tryptophan. Tetrahydrobiopterin + L-Tryptophan + Oxygen <=> 5-Hydroxy-L-tryptophan + Dihydrobiopterin + H2O (R01814, EC 1.14.16.4). Catalysed by tryptophan 5-monooxygenase: TPH1 (104538948), TPH2 (104546764).
(2) 5-Hydroxy-L-tryptophan <=> Serotonin. 5-Hydroxy-L-tryptophan <=> Serotonin + CO2 (R02701, EC 4.1.1.28). Catalysed by aromatic-L-amino-acid/L-tryptophan decarboxylase: DDC (104538369).
(3) Serotonin <=> N-Acetylserotonin. Acetyl-CoA + Serotonin <=> CoA + N-Acetylserotonin (R02911, EC 2.3.1.87). Catalysed by arylalkylamine N-acetyltransferase: AANAT (104540984).
(4) N-Acetylserotonin <=> Melatonin. S-Adenosyl-L-methionine + N-Acetylserotonin <=> S-Adenosyl-L-homocysteine + Melatonin (R03130, EC 2.1.1.4). Catalysed by acetylserotonin O-methyltransferase: ASMT (104541176).

## Histidine degradation, histidine => N-formiminoglutamate => glutamate (module M00045, complete in this genome)
(1) L-Histidine <=> Urocanate. L-Histidine <=> Urocanate + Ammonia (R01168, EC 4.3.1.3). Catalysed by histidine ammonia-lyase: HAL (104542357).
(2) Urocanate <=> 4-Imidazolone-5-propanoate. 4-Imidazolone-5-propanoate <=> Urocanate + H2O (R02914, EC 4.2.1.49). Catalysed by urocanate hydratase: UROC1 (104543113).
(3) 4-Imidazolone-5-propanoate <=> N-Formimino-L-glutamate. 4-Imidazolone-5-propanoate + H2O <=> N-Formimino-L-glutamate (R02288, EC 3.5.2.7). Catalysed by imidazolonepropionase: AMDHD1 (104542360).
(4) N-Formimino-L-glutamate <=> N-Formyl-L-glutamate. Reaction R02286. No gene is listed for this step.
(5) N-Formyl-L-glutamate <=> L-Glutamate. Reaction R00525. No gene is listed for this step.
* Alternative to steps 4-5: N-Formimino-L-glutamate <=> L-Glutamate. 5-Formiminotetrahydrofolate + L-Glutamate <=> Tetrahydrofolate + N-Formimino-L-glutamate (R02287, EC 2.1.2.5). Catalysed by glutamate formiminotransferase / formiminotetrahydrofolate cyclodeaminase: FTCD (104546818).

## Galactose degradation, Leloir pathway, galactose => alpha-D-glucose-1P (module M00632, complete in this genome)
(1) D-Galactose <=> alpha-D-Galactose (R10619, EC 5.1.3.3). Catalysed by aldose 1-epimerase: GALM (104540499).
(2) alpha-D-Galactose <=> alpha-D-Galactose 1-phosphate. ATP + alpha-D-Galactose <=> ADP + alpha-D-Galactose 1-phosphate (R01092, EC 2.7.1.6). Catalysed by galactokinase: GALK1 (104537384).
(3) alpha-D-Galactose 1-phosphate + UDP-glucose <=> UDP-alpha-D-galactose + D-Glucose 1-phosphate. UDP-glucose + alpha-D-Galactose 1-phosphate <=> D-Glucose 1-phosphate + UDP-alpha-D-galactose (R00955, EC 2.7.7.12). Catalysed by UDPglucose--hexose-1-phosphate uridylyltransferase: GALT (104546572).
(4) UDP-alpha-D-galactose <=> UDP-glucose. UDP-glucose <=> UDP-alpha-D-galactose (R00291, EC 5.1.3.2). Catalysed by UDP-glucose 4-epimerase: GALE (104544161).

## Sulfoglycolipids biosynthesis, ceramide/1-alkyl-2-acylglycerol => sulfatide/seminolipid (module M00067, complete in this genome)
(1) N-Acylsphingosine <=> Galactosylceramide. UDP-alpha-D-galactose + N-Acylsphingosine <=> UDP + Galactosylceramide (R01500, EC 2.4.1.47). Catalysed by ceramide galactosyltransferase: UGT8 (104536489), 104543684.
(2) Galactosylceramide <=> Sulfatide. 3'-Phosphoadenylyl sulfate + Galactosylceramide <=> Adenosine 3',5'-bisphosphate + Sulfatide (R04017, EC 2.8.2.11). Catalysed by galactosylceramide sulfotransferase: GAL3ST1 (104535756).
(3) New starting compound: 1-Alkyl-2-acylglycerol <=> Galactosyl-1-alkyl-2-acylglycerol. 1-Alkyl-2-acylglycerol + UDP-alpha-D-galactose <=> Galactosyl-1-alkyl-2-acylglycerol + UDP (R10804, EC 2.4.1.47). Catalysed by ceramide galactosyltransferase: UGT8, 104543684.
(4) Galactosyl-1-alkyl-2-acylglycerol <=> Seminolipid. 3'-Phosphoadenylyl sulfate + Galactosyl-1-alkyl-2-acylglycerol <=> Adenosine 3',5'-bisphosphate + Seminolipid (R10805, EC 2.8.2.11). Catalysed by galactosylceramide sulfotransferase: GAL3ST1.

## Dermatan sulfate degradation (module M00076, complete in this genome)
(1) Dermatan sulfate <=> (GalNAc)2 (GlcA)1 (LIdoA)1 (S)3. Reaction R07820. No gene is listed for this step.
(2) (GalNAc)2 (GlcA)1 (LIdoA)1 (S)3 <=> (GalNAc)2 (GlcA)1 (LIdoA)1 (S)2. G13041 + H2O <=> G13042 + Sulfate (R07821, EC 3.1.6.13). Catalysed by iduronate 2-sulfatase: IDS (104548357).
(3) (GalNAc)2 (GlcA)1 (LIdoA)1 (S)2 <=> (GalNAc)2 (GlcA)1 (S)2. G13042 + H2O <=> G12336 + L-Iduronic acid (R07822, EC 3.2.1.76). Catalysed by L-iduronidase: IDUA (104547156).
(4) (GalNAc)2 (GlcA)1 (S)2 <=> (GalNAc)2 (GlcA)1 (S)1. G12336 + H2O <=> G13043 + Sulfate (R07823, EC 3.1.6.12). Catalysed by arylsulfatase B: ARSB (104545450).
(5) (GalNAc)2 (GlcA)1 (S)1 <=> DWA-2. G13043 + H2O <=> DWA-2 + N-Acetylgalactosamine (R07824, EC 3.2.1.35). Catalysed by hyaluronoglucosaminidase: 104533707, 104538054, SPAM1 (104539650), 104542325.

## Fatty acid biosynthesis, initiation (module M00082, complete in this genome)
(1) Acetyl-CoA <=> Malonyl-CoA. ATP + Acetyl-CoA + HCO3- <=> ADP + Orthophosphate + Malonyl-CoA (R00742, EC 6.4.1.2). Catalysed by acetyl-CoA carboxylase / biotin carboxylase 2: ACACB (104545440); acetyl-CoA carboxylase / biotin carboxylase 1: ACACA (104545706).
(2) Malonyl-CoA <=> Malonyl-[acyl-carrier protein]. Malonyl-CoA + Acyl-carrier protein <=> CoA + Malonyl-[acyl-carrier protein] (R01626, EC 2.3.1.39, 2.3.1.85). Catalysed by [acyl-carrier-protein] S-malonyltransferase: MCAT (104533658); fatty acid synthase, animal type: FASN.
(3) From the substrate of step 1: Acetyl-CoA <=> Acetyl-[acyl-carrier protein]. Acetyl-CoA + Acyl-carrier protein <=> CoA + Acetyl-[acyl-carrier protein] (R01624, EC 2.3.1.85). Catalysed by fatty acid synthase, animal type: FASN.
(4) Acetyl-[acyl-carrier protein] + Malonyl-[acyl-carrier protein] <=> Acetoacetyl-[acp]. Reaction R04355 (FASN, OXSM), as in step 1 of module M00083.

## Triacylglycerol biosynthesis (module M00089, complete in this genome)
(1) sn-Glycerol 3-phosphate <=> 1-Acyl-sn-glycerol 3-phosphate. sn-Glycerol 3-phosphate + Acyl-CoA <=> 1-Acyl-sn-glycerol 3-phosphate + CoA (R00851, EC 2.3.1.15). Catalysed by glycerol-3-phosphate O-acyltransferase 1/2: GPAM (104533607); glycerol-3-phosphate O-acyltransferase 3/4: GPAT3 (104533982), 104535697, GPAT4 (104537513).
(2) 1-Acyl-sn-glycerol 3-phosphate <=> Phosphatidate. Phosphatidate + CoA <=> 1-Acyl-sn-glycerol 3-phosphate + Acyl-CoA (R02241, EC 2.3.1.51). Catalysed by lysophosphatidate acyltransferase: 104537015, 104539283, AGPAT2 (104545500); lysocardiolipin and lysophospholipid acyltransferase: LCLAT1 (104541814); lysophospholipid acyltransferase 1/2: MBOAT2 (104534421), MBOAT1 (104548712); lysophosphatidic acid acyltransferase / lysophosphatidylinositol acyltransferase: AGPAT4 (104540799), AGPAT3 (104544618); lysophosphatidiate acyltransferase: AGPAT5 (104546938).
(3) Phosphatidate <=> 1,2-Diacyl-sn-glycerol. Phosphatidate + H2O <=> 1,2-Diacyl-sn-glycerol + Orthophosphate (R02239, EC 3.1.3.4). Catalysed by phospholipid phosphatase: PLPP2 (104539495), PLPP1 (104540878), 104546043; phosphatidate phosphatase LPIN: LPIN3 (104533884), LPIN1 (104539801), LPIN2 (104544785).
(4) 1,2-Diacyl-sn-glycerol <=> Triacylglycerol. Triacylglycerol + CoA <=> 1,2-Diacyl-sn-glycerol + Acyl-CoA (R02251, EC 2.3.1.20). Catalysed by diacylglycerol O-acyltransferase 2: DGAT2 (104546500), 104546921.

## UDP-GlcNAc biosynthesis, eukaryotes, Fru-6P => UDP-GlcNAc (module M00892, complete in this genome)
(1) D-Fructose 6-phosphate <=> D-Glucosamine 6-phosphate. L-Glutamine + D-Fructose 6-phosphate <=> L-Glutamate + D-Glucosamine 6-phosphate (R00768, EC 2.6.1.16). Catalysed by glutamine---fructose-6-phosphate transaminase (isomerizing): GFPT2 (104534256), 104542371.
(2) D-Glucosamine 6-phosphate <=> N-Acetyl-D-glucosamine 6-phosphate. Acetyl-CoA + D-Glucosamine 6-phosphate <=> CoA + N-Acetyl-D-glucosamine 6-phosphate (R02058, EC 2.3.1.4). Catalysed by glucosamine-phosphate N-acetyltransferase: GNPNAT1 (104534792).
(3) N-Acetyl-D-glucosamine 6-phosphate <=> N-Acetyl-alpha-D-glucosamine 1-phosphate (R08193, EC 5.4.2.3). Catalysed by phosphoacetylglucosamine mutase: PGM3 (104541727).
(4) N-Acetyl-alpha-D-glucosamine 1-phosphate <=> UDP-N-acetyl-alpha-D-glucosamine. UTP + N-Acetyl-alpha-D-glucosamine 1-phosphate <=> Diphosphate + UDP-N-acetyl-alpha-D-glucosamine (R00416, EC 2.7.7.23). Catalysed by UDP-N-acetylglucosamine/UDP-N-acetylgalactosamine diphosphorylase: UAP1 (104540287), UAP1L1 (104540914).

## Proline metabolism (module M00972, complete in this genome)
(1) L-Ornithine <=> L-Glutamate 5-semialdehyde. L-Ornithine + 2-Oxoglutarate <=> L-Glutamate 5-semialdehyde + L-Glutamate (R00667, EC 2.6.1.13). Catalysed by ornithine--oxo-acid transaminase: OAT (104543939).
(2) L-Glutamate 5-semialdehyde <=> (S)-1-Pyrroline-5-carboxylate. L-Glutamate 5-semialdehyde <=> (S)-1-Pyrroline-5-carboxylate + H2O (R03314). Non-enzymatic.
(3) (S)-1-Pyrroline-5-carboxylate <=> L-Proline. L-Proline + NAD+ <=> (S)-1-Pyrroline-5-carboxylate + NADH + H+ (R01248, EC 1.5.1.2). Catalysed by pyrroline-5-carboxylate reductase: 104534428, PYCR3 (104541832). Alternatively: L-Proline + NADP+ <=> (S)-1-Pyrroline-5-carboxylate + NADPH + H+ (R01251, EC 1.5.1.2). Catalysed by pyrroline-5-carboxylate reductase: 104534428, PYCR3.
(4) L-Proline <=> (S)-1-Pyrroline-5-carboxylate. L-Proline + Quinone <=> (S)-1-Pyrroline-5-carboxylate + Hydroquinone (R01253, EC 1.5.5.2). Catalysed by proline dehydrogenase: 104542320.

## Serine biosynthesis, glycerate-3P => serine (module M00020, complete in this genome)
(1) 3-Phospho-D-glycerate <=> 3-Phosphonooxypyruvate. 3-Phospho-D-glycerate + NAD+ <=> 3-Phosphonooxypyruvate + NADH + H+ (R01513, EC 1.1.1.95). Catalysed by D-3-phosphoglycerate dehydrogenase / 2-oxoglutarate reductase: PHGDH (104544116).
(2) 3-Phosphonooxypyruvate <=> O-Phospho-L-serine. O-Phospho-L-serine + 2-Oxoglutarate <=> 3-Phosphonooxypyruvate + L-Glutamate (R04173, EC 2.6.1.52). Catalysed by phosphoserine aminotransferase: PSAT1 (104546857).
(3) O-Phospho-L-serine <=> L-Serine. O-Phospho-L-serine + H2O <=> L-Serine + Orthophosphate (R00582, EC 3.1.3.3). Catalysed by phosphoserine phosphatase: PSPH (104547138).

## GABA (gamma-Aminobutyrate) shunt (module M00027, complete in this genome)
(1) L-Glutamate <=> 4-Aminobutanoate. L-Glutamate <=> 4-Aminobutanoate + CO2 (R00261, EC 4.1.1.15). Catalysed by glutamate decarboxylase: GAD2 (104534013), GAD1 (104538083).
(2) 4-Aminobutanoate <=> Succinate semialdehyde. 4-Aminobutanoate + 2-Oxoglutarate <=> Succinate semialdehyde + L-Glutamate (R01648, EC 2.6.1.19). Catalysed by 4-aminobutyrate aminotransferase / (S)-3-amino-2-methylpropionate transaminase: ABAT (104544609).
(3) Succinate semialdehyde <=> Succinate. Succinate semialdehyde + NAD+ + H2O <=> Succinate + NADH + H+ (R00713, EC 1.2.1.24). Catalysed by succinate-semialdehyde dehydrogenase: ALDH5A1 (104534268).

## C10-C20 isoprenoid biosynthesis, non-plant eukaryotes (module M00367, complete in this genome)
(1) Dimethylallyl diphosphate + Isopentenyl diphosphate <=> Geranyl diphosphate. Dimethylallyl diphosphate + Isopentenyl diphosphate <=> Diphosphate + Geranyl diphosphate (R01658, EC 2.5.1.1). Catalysed by farnesyl diphosphate synthase: FDPS (104539519); geranylgeranyl diphosphate synthase, type III: GGPS1 (104544666).
(2) Geranyl diphosphate + Isopentenyl diphosphate <=> trans,trans-Farnesyl diphosphate. Geranyl diphosphate + Isopentenyl diphosphate <=> Diphosphate + trans,trans-Farnesyl diphosphate (R02003, EC 2.5.1.10). Catalysed by farnesyl diphosphate synthase: FDPS; geranylgeranyl diphosphate synthase, type III: GGPS1.
(3) trans,trans-Farnesyl diphosphate + Isopentenyl diphosphate <=> Geranylgeranyl diphosphate. trans,trans-Farnesyl diphosphate + Isopentenyl diphosphate <=> Diphosphate + Geranylgeranyl diphosphate (R02061, EC 2.5.1.29). Catalysed by geranylgeranyl diphosphate synthase, type III: GGPS1.

## Inositol phosphate metabolism, Ins(1,3,4)P3 => phytate (module M00132, complete in this genome)
(1) 1D-myo-Inositol 1,3,4-trisphosphate <=> 1D-myo-Inositol 1,3,4,6-tetrakisphosphate. ATP + 1D-myo-Inositol 1,3,4-trisphosphate <=> ADP + 1D-myo-Inositol 1,3,4,6-tetrakisphosphate (R03429, EC 2.7.1.159). Catalysed by inositol-1,3,4-trisphosphate 5/6-kinase / inositol-tetrakisphosphate 1-kinase: ITPK1 (104539256).
(2) 1D-myo-Inositol 1,3,4,6-tetrakisphosphate <=> 1D-myo-Inositol 1,3,4,5,6-pentakisphosphate. ATP + 1D-myo-Inositol 1,3,4,6-tetrakisphosphate <=> ADP + 1D-myo-Inositol 1,3,4,5,6-pentakisphosphate (R03478, EC 2.7.1.140). Catalysed by inositol-polyphosphate multikinase: IPMK (104534235).
(3) 1D-myo-Inositol 1,3,4,5,6-pentakisphosphate <=> Phytic acid. Phytic acid + ADP <=> 1D-myo-Inositol 1,3,4,5,6-pentakisphosphate + ATP (R05202, EC 2.7.1.158). Catalysed by inositol-pentakisphosphate 2-kinase: IPPK (104545329).

## Glycosaminoglycan biosynthesis, chondroitin sulfate backbone (module M00058, complete in this genome)
(1) (Gal)2 (GlcA)1 (Xyl)1 (Ser)1 <=> (Gal)2 (GalNAc)1 (GlcA)1 (Xyl)1 (Ser)1. UDP-N-acetyl-D-galactosamine + G00157 <=> UDP + G00158 (R05929, EC 2.4.1.174). Catalysed by chondroitin sulfate N-acetylgalactosaminyltransferase 1/2: CSGALNACT2 (104539156), CSGALNACT1 (104540653).
(2) (Gal)2 (GalNAc)1 (GlcA)1 (Xyl)1 (Ser)1 <=> (Gal)2 (GalNAc)1 (GlcA)2 (Xyl)1 (Ser)1. UDP-D-glucuronate + G00158 <=> UDP + G00159 (R05931, EC 2.4.1.226). Catalysed by chondroitin polymerizing factor: CHPF (104542362); chondroitin polymerizing factor 2: CHPF2 (104548436); chondroitin sulfate synthase: CHSY1 (104534844), 104535675.
(3) (Gal)2 (GalNAc)1 (GlcA)2 (Xyl)1 (Ser)1 <=> (Gal)2 (GalNAc)2 (GlcA)2 (Xyl)1 (Ser)1. UDP-N-acetyl-D-galactosamine + G00159 <=> UDP + G00160 (R05932, EC 2.4.1.175). Catalysed by chondroitin polymerizing factor: CHPF; chondroitin sulfate synthase: CHSY1, 104535675.

## Glycosaminoglycan biosynthesis, heparan sulfate backbone (module M00059, complete in this genome)
(1) (Gal)2 (GlcA)1 (Xyl)1 (Ser)1 <=> (Gal)2 (GlcA)1 (GlcNAc)1 (Xyl)1 (Ser)1. UDP-N-acetyl-D-glucosamine + G00157 <=> UDP + G00162 (R05930, EC 2.4.1.223). Catalysed by alpha-1,4-N-acetylglucosaminyltransferase EXTL2: EXTL2 (104534072); alpha-1,4-N-acetylglucosaminyltransferase EXTL3: EXTL3 (104533346).
(2) (Gal)2 (GlcA)1 (GlcNAc)1 (Xyl)1 (Ser)1 <=> (Gal)2 (GlcA)2 (GlcNAc)1 (Xyl)1 (Ser)1. UDP-D-glucuronate + G00162 <=> UDP + G00163 (R05935, EC 2.4.1.225). Catalysed by glucuronyl/N-acetylglucosaminyl transferase EXT1: 104542233, EXTL1 (104542281); glucuronyl/N-acetylglucosaminyl transferase EXT2: EXT2 (104538279).
(3) (Gal)2 (GlcA)2 (GlcNAc)1 (Xyl)1 (Ser)1 <=> (Gal)2 (GlcA)2 (GlcNAc)2 (Xyl)1 (Ser)1. UDP-N-acetyl-D-glucosamine + G00163 <=> UDP + G00164 (R05936, EC 2.4.1.224). Catalysed by alpha-1,4-N-acetylglucosaminyltransferase EXTL3: EXTL3.

## Proline biosynthesis, glutamate => proline (module M00015, complete in this genome)
(1) L-Glutamate <=> L-Glutamyl 5-phosphate. ATP + L-Glutamate <=> ADP + L-Glutamyl 5-phosphate (R00239, EC 2.7.2.11). Catalysed by delta-1-pyrroline-5-carboxylate synthetase: ALDH18A1 (104543182).
(2) L-Glutamyl 5-phosphate <=> L-Glutamate 5-semialdehyde. L-Glutamate 5-semialdehyde + Orthophosphate + NADP+ <=> L-Glutamyl 5-phosphate + NADPH + H+ (R03313, EC 1.2.1.41). Catalysed by delta-1-pyrroline-5-carboxylate synthetase: ALDH18A1.
(3) L-Glutamate 5-semialdehyde <=> (S)-1-Pyrroline-5-carboxylate. L-Glutamate 5-semialdehyde <=> (S)-1-Pyrroline-5-carboxylate + H2O (R03314). Non-enzymatic.
(4) (S)-1-Pyrroline-5-carboxylate <=> L-Proline. Reaction R01251 (104534428, PYCR3), as in step 3 of module M00972.

## Acylglycerol degradation (module M00098, complete in this genome)
(1) Triacylglycerol <=> 1,2-Diacyl-sn-glycerol. Triacylglycerol + H2O <=> 1,2-Diacyl-sn-glycerol + Fatty acid (R02250, EC 3.1.1.3). Catalysed by bile salt-stimulated lipase: CEL (104547450); pancreatic triacylglycerol lipase: 104536091; pancreatic lipase-related protein 3: 104536092, 104536093; patatin-like phospholipase domain-containing protein 2: 104541793, 104546955; hepatic triacylglycerol lipase: LIPC (104537339); endothelial lipase: LIPG (104546542).
(2) 1,2-Diacyl-sn-glycerol <=> 1-Acylglycerol. 1,2-Diacyl-sn-glycerol + H2O <=> 1-Acylglycerol + Fatty acid (R02687, EC 3.1.1.3). Catalysed by bile salt-stimulated lipase: CEL; pancreatic triacylglycerol lipase: 104536091; pancreatic lipase-related protein 3: 104536092, 104536093; patatin-like phospholipase domain-containing protein 2: 104541793, 104546955; hepatic triacylglycerol lipase: LIPC; endothelial lipase: LIPG.
(3) 1-Acylglycerol <=> Glycerol. 1-Acylglycerol + H2O <=> Glycerol + Fatty acid (R01351, EC 3.1.1.23). Catalysed by acylglycerol lipase: MGLL (104542584).

## Propanoyl-CoA metabolism, propanoyl-CoA => succinyl-CoA (module M00741, complete in this genome)
(1) Propanoyl-CoA <=> (S)-Methylmalonyl-CoA. ATP + Propanoyl-CoA + HCO3- <=> ADP + Orthophosphate + (S)-Methylmalonyl-CoA (R01859, EC 6.4.1.3). Catalysed by propionyl-CoA carboxylase alpha subunit: PCCA (104534104); propionyl-CoA carboxylase beta subunit: PCCB (104533561).
(2) (S)-Methylmalonyl-CoA <=> (R)-Methylmalonyl-CoA. (R)-Methylmalonyl-CoA <=> (S)-Methylmalonyl-CoA (R02765, EC 5.1.99.1). Catalysed by methylmalonyl-CoA/ethylmalonyl-CoA epimerase: MCEE (104543179).
(3) (R)-Methylmalonyl-CoA <=> Succinyl-CoA (R00833, EC 5.4.99.2). Catalysed by methylmalonyl-CoA mutase: MMUT (104534094).

## Betaine biosynthesis, choline => betaine (module M00555, complete in this genome)
(1) Choline <=> Betaine aldehyde. Choline + Acceptor <=> Betaine aldehyde + Reduced acceptor (R01025, EC 1.1.99.1). Catalysed by choline dehydrogenase: CHDH (104536755).
(2) Betaine aldehyde <=> Betaine. Betaine aldehyde + NAD+ + H2O <=> Betaine + NADH + 2 H+ (R02565, EC 1.2.1.8). Catalysed by aldehyde dehydrogenase family 7 member A1: ALDH7A1 (104543834). Alternatively: Betaine aldehyde + NADP+ + H2O <=> Betaine + NADPH + 2 H+ (R02566, EC 1.2.1.8). Catalysed by aldehyde dehydrogenase family 7 member A1: ALDH7A1.

## Phosphatidylcholine (PC) biosynthesis, choline => PC (module M00090, complete in this genome)
(1) Choline <=> Choline phosphate. ATP + Choline <=> ADP + Choline phosphate (R01021, EC 2.7.1.32). Catalysed by choline/ethanolamine kinase: CHKA (104534626).
(2) Choline phosphate <=> CDP-choline. CTP + Choline phosphate <=> Diphosphate + CDP-choline (R01890, EC 2.7.7.15). Catalysed by choline-phosphate cytidylyltransferase: PCYT1A (104539406), PCYT1B (104547908).
(3) CDP-choline <=> Phosphatidylcholine. CDP-choline + 1,2-Diacyl-sn-glycerol <=> CMP + Phosphatidylcholine (R01321, EC 2.7.8.2). Catalysed by diacylglycerol cholinephosphotransferase: CHPT1 (104544545); choline/ethanolamine phosphotransferase: 104534848.

## Phosphatidylcholine (PC) biosynthesis, PE => PC (module M00091, complete in this genome)
(1) Phosphatidylethanolamine <=> Phosphatidyl-N-methylethanolamine. S-Adenosyl-L-methionine + Phosphatidylethanolamine <=> S-Adenosyl-L-homocysteine + Phosphatidyl-N-methylethanolamine (R02056, EC 2.1.1.17). Catalysed by phosphatidylethanolamine/phosphatidyl-N-methylethanolamine N-methyltransferase: PEMT (104539638).
(2) Phosphatidyl-N-methylethanolamine <=> Phosphatidyl-N-dimethylethanolamine. S-Adenosyl-L-methionine + Phosphatidyl-N-methylethanolamine <=> S-Adenosyl-L-homocysteine + Phosphatidyl-N-dimethylethanolamine (R03424, EC 2.1.1.71). Catalysed by phosphatidylethanolamine/phosphatidyl-N-methylethanolamine N-methyltransferase: PEMT.
(3) Phosphatidyl-N-dimethylethanolamine <=> Phosphatidylcholine. S-Adenosyl-L-methionine + Phosphatidyl-N-dimethylethanolamine <=> S-Adenosyl-L-homocysteine + Phosphatidylcholine (R01320, EC 2.1.1.71). Catalysed by phosphatidylethanolamine/phosphatidyl-N-methylethanolamine N-methyltransferase: PEMT.

## Betaine metabolism, animals, betaine => glycine (module M00974, complete in this genome)
(1) Betaine <=> N,N-Dimethylglycine. Betaine + L-Homocysteine <=> N,N-Dimethylglycine + L-Methionine (R02821, EC 2.1.1.5). Catalysed by betaine-homocysteine S-methyltransferase: 104540707.
(2) N,N-Dimethylglycine <=> Sarcosine. N,N-Dimethylglycine + Tetrahydrofolate + Electron-transferring flavoprotein <=> Sarcosine + 5,10-Methylenetetrahydrofolate + Reduced electron-transferring flavoprotein (R01565, EC 1.5.8.4). Catalysed by dimethylglycine dehydrogenase: DMGDH (104547929).
(3) Sarcosine <=> Glycine. Sarcosine + Tetrahydrofolate + Electron-transferring flavoprotein <=> Glycine + 5,10-Methylenetetrahydrofolate + Reduced electron-transferring flavoprotein (R00611, EC 1.5.8.3). Catalysed by sarcosine dehydrogenase: SARDH (104537222).

## GDP-Man biosynthesis, Man => GDP-Man (module M01015, complete in this genome)
(1) D-Mannose <=> D-Mannose 6-phosphate. ATP + D-Mannose <=> ADP + D-Mannose 6-phosphate (R01326, EC 2.7.1.1). Catalysed by hexokinase: HKDC1, HK1, 104548379.
(2) D-Mannose 6-phosphate <=> D-Mannose 1-phosphate (R01818, EC 5.4.2.8). Catalysed by phosphomannomutase: PMM1 (104533334), PMM2 (104534105).
(3) D-Mannose 1-phosphate <=> GDP-mannose. GTP + D-Mannose 1-phosphate <=> Diphosphate + GDP-mannose (R00885, EC 2.7.7.13). Catalysed by mannose-1-phosphate guanylyltransferase: GMPPA (104533921).

## Polyamine biosynthesis, arginine => ornithine => putrescine (module M00134, complete in this genome)
(1) L-Arginine <=> L-Ornithine. L-Arginine + H2O <=> L-Ornithine + Urea (R00551, EC 3.5.3.1). Catalysed by arginase: 104534940.
(2) L-Ornithine <=> Putrescine. L-Ornithine <=> Putrescine + CO2 (R00670, EC 4.1.1.17). Catalysed by ornithine decarboxylase: ODC1 (104534464).

## GABA biosynthesis, eukaryotes, putrescine => GABA (module M00135, complete in this genome)
(1) Putrescine <=> N-Acetylputrescine. Reaction R01156. No gene is listed for this step.
(2) N-Acetylputrescine <=> N4-Acetylaminobutanal. N-Acetylputrescine + H2O + Oxygen <=> N4-Acetylaminobutanal + Ammonia + Hydrogen peroxide (R04025, EC 1.4.3.4). Catalysed by monoamine oxidase: 104546479, 104546480.
(3) N4-Acetylaminobutanal <=> 4-Acetamidobutanoate. N4-Acetylaminobutanal + NAD+ + H2O <=> 4-Acetamidobutanoate + NADH + H+ (R05050, EC 1.2.1.3). Catalysed by aldehyde dehydrogenase (NAD+): ALDH2 (104537141), ALDH3A2 (104548391); aldehyde dehydrogenase family 9 member A1: ALDH9A1 (104543235); aldehyde dehydrogenase family 7 member A1: ALDH7A1.
(4) 4-Acetamidobutanoate <=> 4-Aminobutanoate. Reaction R01987. No gene is listed for this step.

## Lactosylceramide biosynthesis (module M00066, complete in this genome)
(1) N-Acylsphingosine <=> Glucosylceramide. UDP-glucose + N-Acylsphingosine <=> UDP + Glucosylceramide (R01497, EC 2.4.1.80). Catalysed by ceramide glucosyltransferase: UGCG (104533856).
(2) Glucosylceramide <=> Lactosylceramide. Glucosylceramide + UDP-alpha-D-galactose <=> Lactosylceramide + UDP (R03354, EC 2.4.1.274). Catalysed by beta-1,4-galactosyltransferase 6: B4GALT6 (104537527); beta-1,4-galactosyltransferase 5: B4GALT5 (104544210).

## Cysteine biosynthesis, homocysteine + serine => cysteine (module M00338, complete in this genome)
(1) L-Serine + L-Homocysteine <=> L-Cystathionine. L-Serine + L-Homocysteine <=> L-Cystathionine + H2O (R01290, EC 4.2.1.22). Catalysed by cystathionine beta-synthase: 104545334, 104545335.
(2) L-Cystathionine <=> L-Cysteine. L-Cystathionine + H2O <=> L-Cysteine + Ammonia + 2-Oxobutanoate (R01001, EC 4.4.1.1). Catalysed by cystathionine gamma-lyase: CTH (104543351).

## Glutathione biosynthesis, glutamate => glutathione (module M00118, complete in this genome)
(1) L-Glutamate <=> gamma-L-Glutamyl-L-cysteine. ATP + L-Glutamate + L-Cysteine <=> ADP + Orthophosphate + gamma-L-Glutamyl-L-cysteine (R00894, EC 6.3.2.2). Catalysed by glutamate---cysteine ligase catalytic subunit: GCLC (104546698); glutamate---cysteine ligase regulatory subunit: GCLM (104542994).
(2) gamma-L-Glutamyl-L-cysteine <=> Glutathione. ATP + gamma-L-Glutamyl-L-cysteine + Glycine <=> ADP + Orthophosphate + Glutathione (R00497, EC 6.3.2.3). Catalysed by glutathione synthase: GSS (104545671).

## Glycosphingolipid biosynthesis, globo-series, LacCer => Gb4Cer (module M00068, complete in this genome)
(1) Lactosylceramide <=> Globotriaosylceramide. UDP-D-galactose + Lactosylceramide <=> UDP + Globotriaosylceramide (R05960, EC 2.4.1.228). Catalysed by lactosylceramide 4-alpha-galactosyltransferase: A4GALT (104534058).
